Amino acids and related molecules in an organism or community that the file does not name
Subsystem of SRR9205555.asm1 (Gibbons-Lab/2021_microbiome_course_data), a genome-scale metabolic model of an organism or community that the file does not name. It holds 18 reactions and 14 genes.
The model file names no subsystems; reactions are grouped by the subsystem or pathway that their identifiers have in BiGG, VMH, KEGG or MetaCyc, so a group may be only a fragment of its pathway.

1. Tetrahydrodipicolinate acetyltransferase (APATi), EC 2.3.1.-, 2.3.1.89
   Acetyl-CoA + H2O + 2,3,4,5-Tetrahydrodipicolinate ⇌ N Acetyl L 2 amino 6 oxopimelate + CoA  (cytosol)
   Genes: k141_284_149 or k141_288_130
   Rhea 13085, 13086; KEGG R04364; MetaNetX MNXR95864

2. Acetyl L L diaminopimelate aminotransferase (APTA1i)
   N Acetyl L 2 amino 6 oxopimelate + L-Glutamate → N6 Acetyl LL 2 6 diaminopimelate + 2-Oxoglutarate  (cytosol)
   Genes: k141_397_6
   MetaNetX MNXR95903

3. N6 acetyl LL 2 6 diaminoheptanedioate amidohydrolase (ADPDA)
   N6 Acetyl LL 2 6 diaminopimelate + H2O ⇌ LL-2,6-Diaminoheptanedioate + Acetate  (cytosol)
   MetaNetX MNXR95477

4. Histidinol phosphate transaminase (HSTPTr), EC 2.6.1.9
   L-Glutamate + 3-(Imidazol-4-yl)-2-oxopropyl phosphate ⇌ 2-Oxoglutarate + L-Histidinol phosphate  (cytosol)
   Genes: k141_136_30
   Rhea 23744, 23745; KEGG R03243; MetaNetX MNXR95852

5. Dihydroxy acid dehydratase  2 3 dihydroxy 3 methylpentanoate (DHAD3)
   (R)-2,3-Dihydroxy-3-methylpentanoate → R 2 Oxo 3 methylpentanoate + H2O  (cytosol)
   Genes: k141_93_144
   MetaNetX MNXR97360

6. Isoleucine dehydrogenase (ILEDHr), EC 1.4.1.20, 1.4.1.9
   H2O + L-Isoleucine + NAD+ ⇌ R 2 Oxo 3 methylpentanoate + H+ + NADH + Ammonium  (cytosol)
   MetaNetX MNXR100816

7. Imidazole glycerol 3 phosphate synthase (IG3PS_1), EC 2.4.2.-, 4.1.3.-
   L-Glutamine + 5-[(5-phospho-1-deoxyribulos-1-ylamino)methylideneamino]-1-(5-phosphoribosyl)imidazole-4-carboxamide → 5-Amino-1-(5-Phospho-D-ribosyl)imidazole-4-carboxamide + D-erythro-1-(Imidazol-4-yl)glycerol 3-phosphate + L-Glutamate + H+  (cytosol)
   Genes: k141_288_23 or (k141_288_23 and k141_288_25)
   Rhea 24793, 24794; KEGG R04558; MetaNetX MNXR100811

8. Imidazoleglycerol phosphate dehydratase (IGPDH_1), EC 4.2.1.19
   D-erythro-1-(Imidazol-4-yl)glycerol 3-phosphate → H2O + 3-(Imidazol-4-yl)-2-oxopropyl phosphate  (cytosol)
   Genes: k141_136_31
   Rhea 11040, 11041; KEGG R03457; MetaNetX MNXR100813

9. Imidazolonepropionase (IZPN_1), EC 3.5.2.7
   4-Imidazolone-5-propanoate + H2O → N-Formimidoyl-L-glutamate  (cytosol)
   Genes: k141_68_68
   Rhea 23660, 23661; KEGG R02288; MetaNetX MNXR100896

10. L methionine S oxide reductase  trdrd (METSR_S1), EC 1.8.4.13, 1.8.4.14
   L Methionine S oxide + Reduced thioredoxin → H2O + L-Methionine + Oxidized thioredoxin  (cytosol)
   Genes: k141_494_66
   KEGG R02025; MetaNetX MNXR101484

11. L methionine R oxide  H2O2 (METSR_R2)
   Hydrogen peroxide + L-Methionine → H2O + L methionine R oxide  (cytosol)
   Genes: k141_494_66
   MetaNetX MNXR101486

12. L methionine R oxide reductase  trdrd (METSR_R1)
   L methionine R oxide + Reduced thioredoxin → H2O + L-Methionine + Oxidized thioredoxin  (cytosol)
   Genes: k141_494_66
   MetaNetX MNXR101485

13. Phosphoribosyl AMP cyclohydrolase (PRAMPC_1), EC 3.5.4.19
   H2O + 1-(5-Phosphoribosyl)-AMP → 1-(5-Phosphoribosyl)-5-[(5-phosphoribosylamino)methylideneamino]imidazole-4-carboxamide  (cytosol)
   Genes: k141_288_22
   Rhea 20049, 20050; KEGG R04037; MetaNetX MNXR103154

14. 5 deoxyribos 5 ylhomocysteinase (RHCYS), EC 4.4.1.21
   H2O + S-Ribosyl-L-homocysteine → L-Homocysteine + D-Ribose  (cytosol)
   MetaNetX MNXR104027

15. Sulfinoalanine decarboxylase (SALADC2), EC 4.1.1.15, 4.1.1.29
   L-Cysteate + H+ → CO2 + Taurine  (cytosol)
   Rhea 25221, 25222; KEGG R01682; MetaNetX MNXR101032

16. O succinylhomoserine lyase  methanethiol (SHSL3), EC 4.2.99.9
   Methanethiol + O-Succinyl-L-homoserine → H+ + L-Methionine + Succinate  (cytosol)
   Genes: k141_581_4
   MetaNetX MNXR104383

17. Tryptophanase  L cysteine (TRPAS1), EC 4.4.1.1, 4.4.1.28, 4.4.1.8
   L-Cysteine + H2O → Hydrogen sulfide + Ammonium + Pyruvate  (cytosol)
   Genes: k141_317_15
   Rhea 24931, 24932; KEGG R00782; MetaNetX MNXR96994

18. 2 keto 4 methylthiobutyrate transamination (UNK5)
   2-keto-4-methylthiobutyrate + L-Aspartate → L-Methionine + Oxaloacetate  (cytosol)
   Genes: k141_77_19
   MetaNetX MNXR105129

Genes: k141_284_149, k141_288_130, k141_397_6, k141_93_144, k141_136_30, k141_288_23, k141_288_25, k141_136_31, k141_68_68, k141_494_66, k141_288_22, k141_581_4, k141_317_15, k141_77_19